# Glutathione metabolism - Agrobacterium tumefaciens Ach5
KEGG pathway atf00480
Organism: Agrobacterium tumefaciens Ach5 (Prokaryotes > Bacteria > Alphaproteobacteria > Agrobacterium)
Projected from a reference pathway through KEGG orthologs, so not all of it need apply to this organism.
Class: Metabolism > Metabolism of other amino acids

[Glutathione biosynthesis, glutamate => glutathione (module M00118, complete in this genome)]
1. L-Glutamate => gamma-L-Glutamyl-L-cysteine. ATP + L-Glutamate + L-Cysteine <=> ADP + Orthophosphate + gamma-L-Glutamyl-L-cysteine (R00894, EC 6.3.2.2). Catalysed by glutamate---cysteine ligase: gsh1 (Ach5_05760).
2. gamma-L-Glutamyl-L-cysteine => Glutathione. ATP + gamma-L-Glutamyl-L-cysteine + Glycine <=> ADP + Orthophosphate + Glutathione (R00497, EC 6.3.2.3). Catalysed by glutathione synthase: gshB (Ach5_02860).

[Further reactions]
  5-Oxoproline => L-Glutamate. ATP + 5-Oxoproline + 2 H2O <=> ADP + Orthophosphate + L-Glutamate (R00251, EC 3.5.2.9). Catalysed by 5-oxoprolinase (ATP-hydrolysing) subunit A: Ach5_36900, Ach5_37200; 5-oxoprolinase (ATP-hydrolysing) subunit C: Ach5_37190.
  NADPH + Glutathione disulfide => NADP+ + Glutathione. 2 Glutathione + NADP+ <=> Glutathione disulfide + NADPH + H+ (R00115, EC 1.8.1.7). Catalysed by glutathione reductase (NADPH): gor (Ach5_15430).
  Glutathione => Cys-Gly + L-Glutamate. Glutathione + H2O <=> Cys-Gly + L-Glutamate (R00494, EC 3.4.19.13). Catalysed by gamma-glutamyltranspeptidase / glutathione hydrolase: ggt (Ach5_29050).
  Cys-Gly => Glycine + L-Cysteine. Cys-Gly + H2O <=> L-Cysteine + Glycine (R00899, EC 3.4.11.1, 3.4.11.2). Catalysed by leucyl aminopeptidase: pepA (Ach5_10260), Ach5_01960; aminopeptidase N: pepN (Ach5_09080).
  Glutathione + L-Amino acid => (5-L-Glutamyl)-L-amino acid + Cys-Gly. Glutathione + L-Amino acid <=> Cys-Gly + (5-L-Glutamyl)-L-amino acid (R01262, EC 2.3.2.2). Catalysed by gamma-glutamyltranspeptidase / glutathione hydrolase: ggt.
  RX + Glutathione => R-S-Glutathione. RX + Glutathione <=> Halide + R-S-Glutathione (R03522, EC 2.5.1.18). Catalysed by glutathione S-transferase: Ach5_12900, gst (Ach5_49970), gst (Ach5_07540), gst (Ach5_07550), attY (Ach5_49150), Ach5_47730, Ach5_10450, Ach5_13470, gst (Ach5_17920), Ach5_02700.
  R-S-Glutathione => R-S-Cysteinylglycine + L-Glutamate. R-S-Glutathione + H2O <=> R-S-Cysteinylglycine + L-Glutamate (R03916, EC 2.3.2.2). Catalysed by gamma-glutamyltranspeptidase / glutathione hydrolase: ggt.
  R-S-Cysteinylglycine => S-Substituted L-cysteine + Glycine. R-S-Cysteinylglycine + H2O <=> S-Substituted L-cysteine + Glycine (R04951, EC 3.4.11.1, 3.4.11.2). Catalysed by leucyl aminopeptidase: pepA, Ach5_01960; aminopeptidase N: pepN.
  Glutathione <=> Cys-Gly + 5-Oxoproline (R11861, EC 4.3.2.7). Catalysed by glutathione-specific gamma-glutamylcyclotransferase: Ach5_34570, Ach5_39810.
  Glutathione => Glutathione disulfide. 2 Glutathione + ROOH <=> Glutathione disulfide + H2O + ROH (R12578, EC 1.11.1.27). Catalysed by glutaredoxin/glutathione-dependent peroxiredoxin: Ach5_07010.
  NADP+ => NADPH. Isocitrate + NADP+ <=> 2-Oxoglutarate + CO2 + NADPH + H+ (R00267, EC 1.1.1.42). Catalysed by isocitrate dehydrogenase: icdA (Ach5_17910).
  NADP+ => NADPH. 6-Phospho-D-gluconate + NADP+ <=> D-Ribulose 5-phosphate + CO2 + NADPH + H+ (R01528, EC 1.1.1.44). Catalysed by 6-phosphogluconate dehydrogenase: Ach5_28600, gntZ (Ach5_14750).
  NADP+ => NADPH. beta-D-Glucose 6-phosphate + NADP+ <=> D-Glucono-1,5-lactone 6-phosphate + NADPH + H+ (R02736, EC 1.1.1.363, 1.1.1.49). Catalysed by glucose-6-phosphate 1-dehydrogenase: zwf (Ach5_05240), Ach5_28590.
  L-Ornithine => Putrescine. L-Ornithine <=> Putrescine + CO2 (R00670, EC 4.1.1.17). Catalysed by ornithine decarboxylase: speF (Ach5_30480).

[Modules complete in this genome]
  Glutathione biosynthesis, glutamate => glutathione (M00118)
